Fatty acid biosynthesis in Haemophilus influenzae Rd KW20
Subsystem of Haemophilus influenzae Rd KW20 (ModelSEED/ProjectNotebooks), a genome-scale metabolic model of Haemophilus influenzae Rd KW20. It holds 32 reactions and 9 genes.
The model file names no subsystems; reactions are grouped by the subsystem or pathway that their identifiers have in BiGG, VMH, KEGG or MetaCyc, so a group may be only a fragment of its pathway.

1. Palmitate:CoA ligase (AMP-forming), EC 6.2.1.3
   Palmitate + ATP + H+ + CoA → AMP + Palmitoyl-CoA + PPi  (cytosol)
   Genes: peg_364 or peg_2

2. hexadecanoyl-ACP:[acyl-carrier-protein] transferase
   hexadecanoyl-acp + CoA ⇌ ACP + Palmitoyl-CoA  (cytosol)
   Genes: peg_147

3. malonyl-ACP:[acyl-carrier-protein] transferase, EC 2.3.1.39, 2.3.1.85, 2.3.1.86
   ACP + Malonyl-CoA ⇌ CoA + Malonyl-acyl-carrierprotein-  (cytosol)
   Genes: peg_147

4. hexanoyl-[acyl-carrier protein]:malonyl-[acyl-carrier-protein], EC 2.3.1.179, 2.3.1.180, 2.3.1.41
   Hexanoyl-ACP + H+ + Malonyl-acyl-carrierprotein- → ACP + CO2 + 3-oxooctanoyl-acp  (cytosol)
   Genes: peg_1460 or peg_148

5. (3R)-3-Hydroxyoctanoyl-[acyl-carrier-protein]:NADP+ oxidoreductase, EC 1.1.1.100, 2.3.1.85, 2.3.1.86
   (R)-3-Hydroxyoctanoyl-[acyl-carrier protein] + NADP ⇌ NADPH + H+ + 3-oxooctanoyl-acp  (cytosol)
   Genes: peg_146

6. acetyl-CoA:[acyl-carrier-protein] S-acetyltransferase, EC 2.3.1.179, 2.3.1.180, 2.3.1.38
   Acetyl-CoA + ACP ⇌ CoA + Acetyl-ACP  (cytosol)
   Genes: peg_148

7. Acyl-[acyl-carrier-protein]:malonyl-[acyl-carrier-protein], EC 2.3.1.179, 2.3.1.180, 2.3.1.41
   H+ + Malonyl-acyl-carrierprotein- + Acetyl-ACP → ACP + Acetoacetyl-ACP + CO2  (cytosol)
   Genes: peg_1460 or peg_148

8. (3R)-3-Hydroxybutanoyl-[acyl-carrier protein]:NADP+ oxidoreductase, EC 1.1.1.100, 2.3.1.85, 2.3.1.86
   NADP + (R)-3-Hydroxybutanoyl-[acyl-carrier protein] ⇌ Acetoacetyl-ACP + NADPH + H+  (cytosol)
   Genes: peg_146

9. Octanoyl-[acyl-carrier protein]:malonyl-[acyl-carrier-protein], EC 2.3.1.179, 2.3.1.180, 2.3.1.41
   H+ + Octanoyl-ACP + Malonyl-acyl-carrierprotein- → ACP + CO2 + 3-oxodecanoyl-acp  (cytosol)
   Genes: peg_1460 or peg_148

10. (3R)-3-Hydroxydecanoyl-[acyl-carrier-protein]:NADP+ oxidoreductase, EC 1.1.1.100, 2.3.1.85, 2.3.1.86
   NADP + (R)-3-Hydroxydecanoyl-[acyl-carrier protein] ⇌ NADPH + H+ + 3-oxodecanoyl-acp  (cytosol)
   Genes: peg_146

11. Tetradecanoyl-[acyl-carrier protein]:malonyl-[acyl-carrier-protein], EC 2.3.1.179, 2.3.1.180, 2.3.1.41
   H+ + Myristoyl-ACP + Malonyl-acyl-carrierprotein- → ACP + CO2 + 3-oxohexadecanoyl-acp  (cytosol)
   Genes: peg_1460 or peg_148

12. (3R)-3-Hydroxypalmitoyl-[acyl-carrier-protein]:NADP+ oxidoreductase, EC 1.1.1.100, 2.3.1.85, 2.3.1.86
   NADP + R-3-hydroxypalmitoyl-acyl-carrierprotein- ⇌ NADPH + H+ + 3-oxohexadecanoyl-acp  (cytosol)
   Genes: peg_146

13. dodecanoyl-[acyl-carrier-protein]:malonyl-[acyl-carrier-protein], EC 2.3.1.179, 2.3.1.180, 2.3.1.41
   Dodecanoyl-ACP + H+ + Malonyl-acyl-carrierprotein- → ACP + 3-oxotetradecanoyl-acp + CO2  (cytosol)
   Genes: peg_1460 or peg_148

14. (3R)-3-Hydroxytetradecanoyl-[acyl-carrier-protein]:NADP+, EC 1.1.1.100, 2.3.1.85, 2.3.1.86
   HMA + NADP ⇌ NADPH + 3-oxotetradecanoyl-acp + H+  (cytosol)
   Genes: peg_146

15. butyryl-[acyl-carrier protein]:malonyl-[acyl-carrier-protein], EC 2.3.1.179, 2.3.1.180, 2.3.1.41
   H+ + Malonyl-acyl-carrierprotein- + Butyryl-ACP → ACP + CO2 + 3-Oxohexanoyl-[acp]  (cytosol)
   Genes: peg_1460 or peg_148

16. (3R)-3-Hydroxyhexanoyl-[acyl-carrier-protein]:NADP+ oxidoreductase, EC 1.1.1.100, 2.3.1.85, 2.3.1.86
   D-3-Hydroxyhexanoyl-[acp] + NADP ⇌ NADPH + H+ + 3-Oxohexanoyl-[acp]  (cytosol)
   Genes: peg_146

17. Decanoyl-[acyl-carrier protein]:malonyl-[acyl-carrier-protein], EC 2.3.1.179, 2.3.1.180, 2.3.1.41
   H+ + Malonyl-acyl-carrierprotein- + Decanoyl-ACP → 3-oxododecanoyl-acp + ACP + CO2  (cytosol)
   Genes: peg_1460 or peg_148

18. (3R)-3-Hydroxydodecanoyl-[acyl-carrier-protein]:NADP+ oxidoreductase, EC 1.1.1.100, 2.3.1.85, 2.3.1.86
   D-3-Hydroxydodecanoyl-[acp] + NADP ⇌ 3-oxododecanoyl-acp + NADPH + H+  (cytosol)
   Genes: peg_146

19. (3R)-3-Hydroxybutanoyl-[acyl-carrier-protein] hydro-lyase, EC 4.2.1.58
   (R)-3-Hydroxybutanoyl-[acyl-carrier protein] ⇌ H2O + But-2-enoyl-[acyl-carrier protein]  (cytosol)
   Genes: peg_1021 or peg_1263

20. Butyryl-[acyl-carrier protein]:malonyl-CoA, EC 1.3.1.9, 2.3.1.86
   NADH + But-2-enoyl-[acyl-carrier protein] + H+ → NAD + Butyryl-ACP  (cytosol)
   Genes: peg_1646

21. (3R)-3-Hydroxybutanoyl-[acyl-carrier-protein] hydro-lyase, EC 2.3.1.85, 2.3.1.86, 4.2.1.58
   D-3-Hydroxydodecanoyl-[acp] ⇌ H2O + (2E)-Dodecenoyl-[acp]  (cytosol)
   Genes: peg_1021 or peg_1263

22. Dodecanoyl-[acyl-carrier protein]:malonyl-CoA, EC 1.3.1.9, 2.3.1.86
   NADH + H+ + (2E)-Dodecenoyl-[acp] → NAD + Dodecanoyl-ACP  (cytosol)
   Genes: peg_1646

23. (3R)-3-Hydroxypalmitoyl-[acyl-carrier-protein] hydro-lyase, EC 2.3.1.85, 2.3.1.86, 4.2.1.61
   R-3-hydroxypalmitoyl-acyl-carrierprotein- ⇌ (2E)-Hexadecenoyl-[acp] + H2O  (cytosol)
   Genes: peg_1021 or peg_1263

24. Hexadecanoyl-[acyl-carrier protein]:malonyl-CoA, EC 1.3.1.9, 2.3.1.86
   (2E)-Hexadecenoyl-[acp] + NADH + H+ → NAD + hexadecanoyl-acp  (cytosol)
   Genes: peg_1646

25. (3R)-3-Hydroxybutanoyl-[acyl-carrier-protein] hydro-lyase, EC 2.3.1.85, 2.3.1.86, 4.2.1.58
   (R)-3-Hydroxydecanoyl-[acyl-carrier protein] ⇌ H2O + (2E)-Decenoyl-[acp]  (cytosol)
   Genes: peg_1021 or peg_1263

26. Decanoyl-[acyl-carrier protein]:malonyl-CoA, EC 1.3.1.9, 2.3.1.86
   NADH + H+ + (2E)-Decenoyl-[acp] → NAD + Decanoyl-ACP  (cytosol)
   Genes: peg_1646

27. (3R)-3-Hydroxybutanoyl-[acyl-carrier-protein] hydro-lyase, EC 2.3.1.85, 2.3.1.86, 4.2.1.58
   (R)-3-Hydroxyoctanoyl-[acyl-carrier protein] ⇌ H2O + (2E)-Octenoyl-[acp]  (cytosol)
   Genes: peg_1021 or peg_1263

28. Octanoyl-[acyl-carrier protein]:malonyl-CoA, EC 1.3.1.9, 2.3.1.86
   NADH + H+ + (2E)-Octenoyl-[acp] → NAD + Octanoyl-ACP  (cytosol)
   Genes: peg_1646

29. (3R)-3-Hydroxybutanoyl-[acyl-carrier-protein] hydro-lyase, EC 2.3.1.85, 2.3.1.86, 4.2.1.58
   D-3-Hydroxyhexanoyl-[acp] ⇌ (2E)-Hexenoyl-[acp] + H2O  (cytosol)
   Genes: peg_1021 or peg_1263

30. Hexanoyl-[acyl-carrier protein]:malonyl-CoA, EC 1.3.1.9, 2.3.1.86
   (2E)-Hexenoyl-[acp] + NADH + H+ → NAD + Hexanoyl-ACP  (cytosol)
   Genes: peg_1646

31. (3R)-3-Hydroxypalmitoyl-[acyl-carrier-protein] hydro-lyase, EC 2.3.1.85, 2.3.1.86, 4.2.1.59
   HMA ⇌ H2O + (2E)-Tetradecenoyl-[acp]  (cytosol)
   Genes: peg_1021 or peg_1263

32. Tetradecanoyl-[acyl-carrier protein]:malonyl-CoA, EC 1.3.1.9, 2.3.1.86
   NADH + H+ + (2E)-Tetradecenoyl-[acp] → NAD + Myristoyl-ACP  (cytosol)
   Genes: peg_1646